Glycine and Serine Metabolism in an organism or community that the file does not name
Subsystem of SRR9220050.asm1 (Gibbons-Lab/2021_microbiome_course_data), a genome-scale metabolic model of an organism or community that the file does not name. It holds 17 reactions and 30 genes.
The model file names no subsystems; reactions are grouped by the subsystem or pathway that their identifiers have in BiGG, VMH, KEGG or MetaCyc, so a group may be only a fragment of its pathway.

- 4-Hydroxy-L-threonine ⇌ Glycolaldehyde + Glycine in the cytosol. 4-hydroxy-L-threonine aldolase, encoded by k141_184_6.
- L-Serine + 5,6,7,8-Tetrahydrofolate ⇌ Glycine + H2O + 5,10-Methylenetetrahydrofolate in the cytosol. Glycine hydroxymethyltransferase, reversible (EC 2.1.2.1), encoded by k141_166_32 or k141_234_84.
- Acetyl-CoA + Glycine ⇌ L-2-Amino-3-oxobutanoate + CoA in the cytosol. Glycine C-acetyltransferase (EC 2.3.1.29, 2.3.1.37), encoded by k141_284_46.
- (S)-2-Hydroxyglutarate + NAD+ ⇌ 2-Oxoglutarate + H+ + NADH in the cytosol. (S)-alpha-hydroxyglutarate dehydrogenase (EC 1.1.1.272, 1.1.1.399), encoded by k141_131_14.
- NADP+ + D-Serine ⇌ 2-Aminomalonate semialdehyde + H+ + NADPH in the cytosol. D-serine dehydrogenase, encoded by k141_106_36.
- NADP+ + L-Serine ⇌ 2-Aminomalonate semialdehyde + H+ + NADPH in the cytosol. L-serine dehydrogenase (EC 1.1.1.276), encoded by k141_106_36.
- ATP + (R)-Glycerate → D-Glycerate 2-phosphate + ADP + H+ in the cytosol. Glycerate kinase (EC 2.7.1.165, 2.7.1.31), encoded by k141_275_1 or k141_54_122 or k141_85_26.
- L-Aspartate 4-semialdehyde + H+ + NADH → L-Homoserine + NAD+ in the cytosol. Homoserine dehydrogenase  NADH   irreversible (EC 1.1.1.3), encoded by k141_18_44.
- 3-Phospho-D-glycerate + NAD+ → 3-Phosphohydroxypyruvate + H+ + NADH in the cytosol. Phosphoglycerate dehydrogenase (EC 1.1.1.95), encoded by k141_131_14 or k141_22_17 or k141_293_62 or (k141_121_10 and k141_131_14).
- 3-Phosphohydroxypyruvate + L-Glutamate → 2-Oxoglutarate + O-Phospho-L-serine in the cytosol. Phosphoserine transaminase (EC 2.6.1.52), encoded by k141_56_2.
- H2O + O-Phospho-L-serine → Phosphate + L-Serine in the cytosol. Phosphoserine phosphatase (L-serine) (EC 3.1.3.3), encoded by k141_164_24 or k141_212_56.
- L-Serine → Ammonium + Pyruvate in the cytosol. L-serine deaminase (EC 4.3.1.15, 4.3.1.17, 4.3.1.19), encoded by k141_109_8 or k141_121_123 or k141_198_2 or k141_293_79 or k141_85_17 or k141_85_22 or (k141_121_123 and k141_293_79).
- H2O + O-Phospho-L-serine → Phosphate + L-Serine in the periplasm. Phospho-L-serine phosphatase (periplasmic) (EC 3.1.3.3), encoded by k141_281_34 or k141_68_17.
- H2O + O2 + Sarcosine → Formaldehyde + Glycine + Hydrogen peroxide in the cytosol. Sarcosine oxidase (EC 1.5.3.1), encoded by k141_203_21 or k141_234_87.
- D-Serine → Ammonium + Pyruvate in the cytosol. D-serine deaminase (EC 4.3.1.18), encoded by k141_121_123 or k141_151_10.
- (S)-2-Hydroxyglutarate + O2 → 2-Oxoglutarate + Hydrogen peroxide in the cytosol. S-2-hydroxyglutarate oxidase, encoded by k141_54_3.
- NAD+ + L-Threonine → L-2-Amino-3-oxobutanoate + H+ + NADH in the cytosol. L-threonine dehydrogenase (EC 1.1.1.103), encoded by k141_277_11 or k141_284_47.

Genes: k141_184_6, k141_131_14, k141_106_36, k141_166_32, k141_234_84, k141_284_46, k141_275_1, k141_54_122, k141_85_26, k141_18_44, k141_22_17, k141_293_62, k141_121_10, k141_56_2, k141_164_24, k141_212_56, k141_281_34, k141_68_17, k141_203_21, k141_234_87, k141_121_123, k141_151_10, k141_109_8, k141_198_2, k141_293_79, k141_85_17, k141_85_22, k141_54_3, k141_277_11, k141_284_47